Transport reactions in Homo sapiens (part 3 of 15)
Subsystem of ecModel_batch (SysBioChalmers/EnzymeConstrained_humanModels), a genome-scale metabolic model of Homo sapiens. It holds 3231 reactions and 354 genes.

reaction | equation | compartment | EC | gene rule | PMID
HMR_4930 | H+ [cytosol] + pyruvate [cytosol] => H+ [peroxisome] + pyruvate [peroxisome] | several | - | SLC16A7 or SLC16A3 or SLC16A4 or SLC16A5 | -
HMR_4930_REV: (reversible) | H+ [peroxisome] + pyruvate [peroxisome] => H+ [cytosol] + pyruvate [cytosol] | several | - | SLC16A7 or SLC16A3 or SLC16A4 or SLC16A5 | -
HMR_6000_REV: (reversible) | acetoacetate [extracellular] + pyruvate [cytosol] => acetoacetate [cytosol] + pyruvate [extracellular] | several | - | SLC16A7 or SLC16A3 or SLC16A4 or SLC16A5 | -
HMR_6003 | acetoacetate [cytosol] + propanoate [extracellular] => acetoacetate [extracellular] + propanoate [cytosol] | several | - | SLC16A7 or SLC16A3 or SLC16A4 or SLC16A5 | -
HMR_6025 | acetoacetate [extracellular] + AKG [cytosol] => acetoacetate [cytosol] + AKG [extracellular] | several | - | SLC16A7 or SLC16A3 or SLC16A4 or SLC16A5 | -
HMR_6046 | acetoacetate [cytosol] + butyrate [extracellular] => acetoacetate [extracellular] + butyrate [cytosol] | several | - | SLC16A7 or SLC16A3 or SLC16A4 or SLC16A5 | -
HMR_6002_REV: (reversible) | acetoacetate [extracellular] + formate [cytosol] => acetoacetate [cytosol] + formate [extracellular] | several | - | SLC16A7 or SLC16A3 or SLC16A4 or SLC16A5 | -
HMR_6001_REV: (reversible) | acetate [extracellular] + acetoacetate [cytosol] => acetate [cytosol] + acetoacetate [extracellular] | several | - | SLC16A7 or SLC16A3 or SLC16A4 or SLC16A5 | -
HMR_6031 | acetate [cytosol] + formate [extracellular] => acetate [extracellular] + formate [cytosol] | several | - | SLC16A7 or SLC16A3 or SLC16A4 or SLC16A5 | -
HMR_6033 | acetate [extracellular] + L-lactate [cytosol] => acetate [cytosol] + L-lactate [extracellular] | several | - | SLC16A7 or SLC16A3 or SLC16A4 or SLC16A5 | -
HMR_6032 | acetate [cytosol] + propanoate [extracellular] => acetate [extracellular] + propanoate [cytosol] | several | - | SLC16A7 or SLC16A3 or SLC16A4 or SLC16A5 | -
HMR_6015_REV: (reversible) | acetate [extracellular] + pyruvate [cytosol] => acetate [cytosol] + pyruvate [extracellular] | several | - | SLC16A7 or SLC16A3 or SLC16A4 or SLC16A5 | -
HMR_6034 | acetate [cytosol] + butyrate [extracellular] => acetate [extracellular] + butyrate [cytosol] | several | - | SLC16A7 or SLC16A3 or SLC16A4 or SLC16A5 | -
HMR_6031_REV: (reversible) | acetate [extracellular] + formate [cytosol] => acetate [cytosol] + formate [extracellular] | several | - | SLC16A7 or SLC16A3 or SLC16A4 or SLC16A5 | -
HMR_6035 | acetate [cytosol] + retinoate [extracellular] => acetate [extracellular] + retinoate [cytosol] | several | - | SLC16A7 or SLC16A3 or SLC16A4 or SLC16A5 | -
HMR_6032_REV: (reversible) | acetate [extracellular] + propanoate [cytosol] => acetate [cytosol] + propanoate [extracellular] | several | - | SLC16A7 or SLC16A3 or SLC16A4 or SLC16A5 | -
HMR_5292 | acetate [cytosol] => acetate [mitochondria] | several | - | SLC16A13 | -
HMR_5292_REV: (reversible) | acetate [mitochondria] => acetate [cytosol] | several | - | SLC16A13 | -
HMR_8496 | acetate [cytosol] => acetate [Golgi apparatus] | several | - | SLC16A13 | -
HMR_8496_REV: (reversible) | acetate [Golgi apparatus] => acetate [cytosol] | several | - | SLC16A13 | -
HMR_6022_REV: (reversible) | acetate [cytosol] + AKG [extracellular] => acetate [extracellular] + AKG [cytosol] | several | - | SLC16A7 or SLC16A3 or SLC16A4 or SLC16A5 | -
HMR_6034_REV: (reversible) | acetate [extracellular] + butyrate [cytosol] => acetate [cytosol] + butyrate [extracellular] | several | - | SLC16A7 or SLC16A3 or SLC16A4 or SLC16A5 | -
HMR_6033_REV: (reversible) | acetate [cytosol] + L-lactate [extracellular] => acetate [extracellular] + L-lactate [cytosol] | several | - | SLC16A7 or SLC16A3 or SLC16A4 or SLC16A5 | -
HMR_6035_REV: (reversible) | acetate [extracellular] + retinoate [cytosol] => acetate [cytosol] + retinoate [extracellular] | several | - | SLC16A7 or SLC16A3 or SLC16A4 or SLC16A5 | -
HMR_6028 | AKG [cytosol] + retinoate [extracellular] => AKG [extracellular] + retinoate [cytosol] | several | - | SLC16A7 or SLC16A3 or SLC16A4 or SLC16A5 | -
HMR_5992 | AKG [extracellular] + 3 Na+ [extracellular] => AKG [cytosol] + 3 Na+ [cytosol] | several | - | SLC13A3 | -
HMR_6023 | AKG [cytosol] + formate [extracellular] => AKG [extracellular] + formate [cytosol] | several | - | SLC16A7 or SLC16A3 or SLC16A4 or SLC16A5 | -
HMR_6014_REV: (reversible) | AKG [extracellular] + pyruvate [cytosol] => AKG [cytosol] + pyruvate [extracellular] | several | - | SLC16A7 or SLC16A3 or SLC16A4 or SLC16A5 | -
HMR_6024 | AKG [cytosol] + propanoate [extracellular] => AKG [extracellular] + propanoate [cytosol] | several | - | SLC16A7 or SLC16A3 or SLC16A4 or SLC16A5 | -
HMR_6023_REV: (reversible) | AKG [extracellular] + formate [cytosol] => AKG [cytosol] + formate [extracellular] | several | - | SLC16A7 or SLC16A3 or SLC16A4 or SLC16A5 | -
HMR_6026 | AKG [cytosol] + L-lactate [extracellular] => AKG [extracellular] + L-lactate [cytosol] | several | - | SLC16A7 or SLC16A3 or SLC16A4 or SLC16A5 | -
HMR_6024_REV: (reversible) | AKG [extracellular] + propanoate [cytosol] => AKG [cytosol] + propanoate [extracellular] | several | - | SLC16A7 or SLC16A3 or SLC16A4 or SLC16A5 | -
HMR_6027 | AKG [cytosol] + butyrate [extracellular] => AKG [extracellular] + butyrate [cytosol] | several | - | SLC16A7 or SLC16A3 or SLC16A4 or SLC16A5 | -
HMR_6025_REV: (reversible) | acetoacetate [cytosol] + AKG [extracellular] => acetoacetate [extracellular] + AKG [cytosol] | several | - | SLC16A7 or SLC16A3 or SLC16A4 or SLC16A5 | -
HMR_6003_REV: (reversible) | acetoacetate [extracellular] + propanoate [cytosol] => acetoacetate [cytosol] + propanoate [extracellular] | several | - | SLC16A7 or SLC16A3 or SLC16A4 or SLC16A5 | -
HMR_6004_REV: (reversible) | acetoacetate [cytosol] + L-lactate [extracellular] => acetoacetate [extracellular] + L-lactate [cytosol] | several | - | SLC16A7 or SLC16A3 or SLC16A4 or SLC16A5 | -
HMR_6005_REV: (reversible) | acetoacetate [extracellular] + retinoate [cytosol] => acetoacetate [cytosol] + retinoate [extracellular] | several | - | SLC16A7 or SLC16A3 or SLC16A4 or SLC16A5 | -
HMR_6040 | formate [cytosol] + retinoate [extracellular] => formate [extracellular] + retinoate [cytosol] | several | - | SLC16A7 or SLC16A3 or SLC16A4 or SLC16A5 | -
HMR_6038 | formate [extracellular] + L-lactate [cytosol] => formate [cytosol] + L-lactate [extracellular] | several | - | SLC16A7 or SLC16A3 or SLC16A4 or SLC16A5 | -
HMR_6016 | formate [cytosol] + pyruvate [extracellular] => formate [extracellular] + pyruvate [cytosol] | several | - | SLC16A7 or SLC16A3 or SLC16A4 or SLC16A5 | -
HMR_6039 | butyrate [cytosol] + formate [extracellular] => butyrate [extracellular] + formate [cytosol] | several | - | SLC16A7 or SLC16A3 or SLC16A4 or SLC16A5 | -
HMR_6048 | butyrate [extracellular] + L-lactate [cytosol] => butyrate [cytosol] + L-lactate [extracellular] | several | - | SLC16A7 or SLC16A3 or SLC16A4 or SLC16A5 | -
HMR_6019 | butyrate [cytosol] + pyruvate [extracellular] => butyrate [extracellular] + pyruvate [cytosol] | several | - | SLC16A7 or SLC16A3 or SLC16A4 or SLC16A5 | -
HMR_6019_REV: (reversible) | butyrate [extracellular] + pyruvate [cytosol] => butyrate [cytosol] + pyruvate [extracellular] | several | - | SLC16A7 or SLC16A3 or SLC16A4 or SLC16A5 | -
HMR_6043 | butyrate [cytosol] + propanoate [extracellular] => butyrate [extracellular] + propanoate [cytosol] | several | - | SLC16A7 or SLC16A3 or SLC16A4 or SLC16A5 | -
HMR_6039_REV: (reversible) | butyrate [extracellular] + formate [cytosol] => butyrate [cytosol] + formate [extracellular] | several | - | SLC16A7 or SLC16A3 or SLC16A4 or SLC16A5 | -
HMR_6051 | butyrate [cytosol] + retinoate [extracellular] => butyrate [extracellular] + retinoate [cytosol] | several | - | SLC16A7 or SLC16A3 or SLC16A4 or SLC16A5 | -
HMR_6043_REV: (reversible) | butyrate [extracellular] + propanoate [cytosol] => butyrate [cytosol] + propanoate [extracellular] | several | - | SLC16A7 or SLC16A3 or SLC16A4 or SLC16A5 | -
HMR_6027_REV: (reversible) | AKG [extracellular] + butyrate [cytosol] => AKG [cytosol] + butyrate [extracellular] | several | - | SLC16A7 or SLC16A3 or SLC16A4 or SLC16A5 | -
HMR_4851 | AKG [cytosol] + succinate [mitochondria] => AKG [mitochondria] + succinate [cytosol] | several | - | SLC25A10 | -
HMR_6289 | AKG [mitochondria] + H+ [cytosol] + isocitrate [cytosol] => AKG [cytosol] + H+ [mitochondria] + isocitrate [mitochondria] | several | - | SLC25A1 | -
HMR_4852 | AKG [cytosol] + malate [mitochondria] => AKG [mitochondria] + malate [cytosol] | several | - | SLC25A11 | -
HMR_6293 | AKG [mitochondria] + cis-aconitate [cytosol] + H+ [cytosol] => AKG [cytosol] + cis-aconitate [mitochondria] + H+ [mitochondria] | several | - | SLC25A1 | -
HMR_6330 | AKG [cytosol] + Pi [mitochondria] => AKG [mitochondria] + Pi [cytosol] | several | - | SLC25A10 | -
HMR_4851_REV: (reversible) | AKG [mitochondria] + succinate [cytosol] => AKG [cytosol] + succinate [mitochondria] | several | - | SLC25A10 | -
HMR_6391 | AKG [cytosol] + GSH [mitochondria] => AKG [mitochondria] + GSH [cytosol] | several | - | SLC25A11 | -
HMR_4852_REV: (reversible) | AKG [mitochondria] + malate [cytosol] => AKG [cytosol] + malate [mitochondria] | several | - | SLC25A11 | -
HMR_0713 | AKG [cytosol] + isocitrate [peroxisome] => AKG [peroxisome] + isocitrate [cytosol] | several | - | HIF1A | -
HMR_6290 | H+ [cytosol] + isocitrate [cytosol] + succinate [mitochondria] => H+ [mitochondria] + isocitrate [mitochondria] + succinate [cytosol] | several | - | SLC25A1 | -
HMR_6277 | cis-aconitate [cytosol] + isocitrate [mitochondria] => cis-aconitate [mitochondria] + isocitrate [cytosol] | several | - | SLC25A1 | -
HMR_6298 | cis-aconitate [mitochondria] + PEP [cytosol] => cis-aconitate [cytosol] + PEP [mitochondria] | several | - | SLC25A1 | -
HMR_6276 | cis-aconitate [cytosol] + citrate [mitochondria] => cis-aconitate [mitochondria] + citrate [cytosol] | several | - | SLC25A1 | -
r2377: Mitochondrial Carrier (Mc) Tcdb:2.A.29.7.2 | AKG [cytosol] + cis-aconitate [mitochondria] => AKG [mitochondria] + cis-aconitate [cytosol] | several | - | SLC25A1 | -
HMR_6391_REV: (reversible) | AKG [mitochondria] + GSH [cytosol] => AKG [cytosol] + GSH [mitochondria] | several | - | SLC25A11 | -
r1147: Mitochondrial Carrier (Mc) Tcdb:2.A.29.7.2 | AKG [cytosol] + isocitrate [mitochondria] => AKG [mitochondria] + isocitrate [cytosol] | several | - | SLC25A1 | -
r1147_REV: Mitochondrial Carrier (Mc) Tcdb:2.A.29.7.2 (reversible) | AKG [mitochondria] + isocitrate [cytosol] => AKG [cytosol] + isocitrate [mitochondria] | several | - | SLC25A1 | -
r2373: Mitochondrial Carrier (Mc) Tcdb:2.A.29.7.2 | AKG [cytosol] + citrate [mitochondria] => AKG [mitochondria] + citrate [cytosol] | several | - | SLC25A1 | -
r2373_REV: Mitochondrial Carrier (Mc) Tcdb:2.A.29.7.2 (reversible) | AKG [mitochondria] + citrate [cytosol] => AKG [cytosol] + citrate [mitochondria] | several | - | SLC25A1 | -
HMR_6030_REV: (reversible) | 2-hydroxybutyrate [extracellular] + AKG [cytosol] => 2-hydroxybutyrate [cytosol] + AKG [extracellular] | several | - | SLC16A7 or SLC16A3 or SLC16A4 or SLC16A5 | -
HMR_6026_REV: (reversible) | AKG [extracellular] + L-lactate [cytosol] => AKG [cytosol] + L-lactate [extracellular] | several | - | SLC16A7 or SLC16A3 or SLC16A4 or SLC16A5 | -
HMR_5998 | H+ [extracellular] + L-lactate [extracellular] => H+ [cytosol] + L-lactate [cytosol] | several | - | SLC16A7 or SLC16A3 or SLC16A4 or SLC16A5 | -
HMR_6018 | L-lactate [cytosol] + pyruvate [extracellular] => L-lactate [extracellular] + pyruvate [cytosol] | several | - | SLC16A7 or SLC16A3 or SLC16A4 or SLC16A5 | -
HMR_6018_REV: (reversible) | L-lactate [extracellular] + pyruvate [cytosol] => L-lactate [cytosol] + pyruvate [extracellular] | several | - | SLC16A7 or SLC16A3 or SLC16A4 or SLC16A5 | -
HMR_6042 | L-lactate [cytosol] + propanoate [extracellular] => L-lactate [extracellular] + propanoate [cytosol] | several | - | SLC16A7 or SLC16A3 or SLC16A4 or SLC16A5 | -
HMR_6038_REV: (reversible) | formate [cytosol] + L-lactate [extracellular] => formate [extracellular] + L-lactate [cytosol] | several | - | SLC16A7 or SLC16A3 or SLC16A4 or SLC16A5 | -
HMR_6016_REV: (reversible) | formate [extracellular] + pyruvate [cytosol] => formate [cytosol] + pyruvate [extracellular] | several | - | SLC16A7 or SLC16A3 or SLC16A4 or SLC16A5 | -
HMR_6037 | formate [cytosol] + propanoate [extracellular] => formate [extracellular] + propanoate [cytosol] | several | - | SLC16A7 or SLC16A3 or SLC16A4 or SLC16A5 | -
HMR_6037_REV: (reversible) | formate [extracellular] + propanoate [cytosol] => formate [cytosol] + propanoate [extracellular] | several | - | SLC16A7 or SLC16A3 or SLC16A4 or SLC16A5 | -
HMR_8670 | 2 chloride [extracellular] + formate [cytosol] => 2 chloride [cytosol] + formate [extracellular] | several | - | SLC26A6 | -
HMR_5990 | chloride [cytosol] + K+ [cytosol] => chloride [extracellular] + K+ [extracellular] | several | - | SLC12A7 or SLC12A4 or SLC12A6 | -
HMR_4956 | 2 chloride [extracellular] + K+ [extracellular] + Na+ [extracellular] => 2 chloride [cytosol] + K+ [cytosol] + Na+ [cytosol] | several | - | SLC12A2 | -
NAHCO3_HCLt: Bicarbonate Transport (HCl/ (Hcl/NaHCO3 Exchange) | chloride [cytosol] + H+ [cytosol] + HCO3- [extracellular] + Na+ [extracellular] => chloride [extracellular] + H+ [extracellular] + HCO3- [cytosol] + Na+ [cytosol] | several | - | SLC4A8 | -
HMR_5454 | chloride [extracellular] + 2 Na+ [extracellular] + taurine [extracellular] => chloride [cytosol] + 2 Na+ [cytosol] + taurine [cytosol] | several | - | SLC6A6 | -
BETBGTtc_REV: Betaine Transport by Bgt (reversible) | betaine [cytosol] + chloride [cytosol] + Na+ [cytosol] => betaine [extracellular] + chloride [extracellular] + Na+ [extracellular] | several | - | SLC6A12 | -
BETBGTtc: Betaine Transport by Bgt | betaine [extracellular] + chloride [extracellular] + Na+ [extracellular] => betaine [cytosol] + chloride [cytosol] + Na+ [cytosol] | several | - | SLC6A12 | -
HMR_5455 | chloride [extracellular] + glycine [extracellular] + 2 Na+ [extracellular] => chloride [cytosol] + glycine [cytosol] + 2 Na+ [cytosol] | several | - | SLC6A9 | -
HMR_5460 | glycine [cytosol] + serine [extracellular] => glycine [extracellular] + serine [cytosol] | several | - | SLC7A5 or SLC3A2 | -
HMR_5076 | glycine [extracellular] => glycine [cytosol] | several | - | SLC7A2 or SLC7A5 or SLC36A1 or SLC7A1 or SLC43A1 or SLC7A7 or SLC43A2 | -
HMR_5461 | glycine [cytosol] + methionine [extracellular] => glycine [extracellular] + methionine [cytosol] | several | - | SLC7A5 | -
HMR_5320 | glycine [extracellular] + Na+ [extracellular] => glycine [cytosol] + Na+ [cytosol] | several | - | SLC38A1 or SLC38A2 or SLC38A4 | -
HMR_5462 | glycine [cytosol] + tryptophan [extracellular] => glycine [extracellular] + tryptophan [cytosol] | several | - | SLC7A5 | -
HMR_5458 | alanine [cytosol] + glycine [extracellular] => alanine [extracellular] + glycine [cytosol] | several | - | SLC7A5 or SLC3A2 | -
HMR_5077 | alanine [extracellular] => alanine [cytosol] | several | - | SLC7A2 or SLC7A5 or SLC36A1 or SLC7A1 or SLC43A1 or SLC7A7 or SLC43A2 | -
HMR_5473 | alanine [cytosol] + glutamine [extracellular] => alanine [extracellular] + glutamine [cytosol] | several | - | SLC7A5 or SLC3A2 | -
HMR_5305 | alanine [extracellular] + Na+ [extracellular] => alanine [cytosol] + Na+ [cytosol] | several | - | SLC7A2 or SLC1A5 or SLC38A1 or SLC1A4 or SLC38A2 or SLC38A4 or SLC7A1 | -
HMR_5474 | alanine [cytosol] + serine [extracellular] => alanine [extracellular] + serine [cytosol] | several | - | SLC7A5 | -
HMR_5307 | alanine [extracellular] + H+ [cytosol] + 2 Na+ [extracellular] => alanine [cytosol] + H+ [extracellular] + 2 Na+ [cytosol] | several | - | SLC38A5 | -
HMR_5475 | alanine [cytosol] + methionine [extracellular] => alanine [extracellular] + methionine [cytosol] | several | - | SLC7A5 | -
HMR_5602 | alanine [extracellular] + glycine [cytosol] + Na+ [extracellular] => alanine [cytosol] + glycine [extracellular] + Na+ [cytosol] | several | - | SLC7A6 or SLC7A5 | -
HMR_5476 | alanine [cytosol] + tryptophan [extracellular] => alanine [extracellular] + tryptophan [cytosol] | several | - | SLC7A5 | -
HMR_5603 | alanine [extracellular] + glutamine [cytosol] + Na+ [extracellular] => alanine [cytosol] + glutamine [extracellular] + Na+ [cytosol] | several | - | SLC7A6 or SLC1A5 | -
HMR_5477 | alanine [cytosol] + phenylalanine [extracellular] => alanine [extracellular] + phenylalanine [cytosol] | several | - | SLC7A5 | -
HMR_5604 | alanine [extracellular] + Na+ [extracellular] + serine [cytosol] => alanine [cytosol] + Na+ [cytosol] + serine [extracellular] | several | - | SLC7A6 or SLC1A5 or SLC1A4 | -
HMR_5478 | alanine [cytosol] + tyrosine [extracellular] => alanine [extracellular] + tyrosine [cytosol] | several | - | SLC7A5 | -
HMR_5605 | alanine [extracellular] + methionine [cytosol] + Na+ [extracellular] => alanine [cytosol] + methionine [extracellular] + Na+ [cytosol] | several | - | SLC7A6 or SLC7A5 | -
HMR_5479 | alanine [cytosol] + cysteine [extracellular] => alanine [extracellular] + cysteine [cytosol] | several | - | SLC7A5 | -
HMR_5606 | alanine [extracellular] + Na+ [extracellular] + tryptophan [cytosol] => alanine [cytosol] + Na+ [cytosol] + tryptophan [extracellular] | several | - | SLC7A6 or SLC7A5 | -
HMR_5480 | alanine [cytosol] + leucine [extracellular] => alanine [extracellular] + leucine [cytosol] | several | - | SLC7A5 | -
HMR_5607 | alanine [extracellular] + Na+ [extracellular] + phenylalanine [cytosol] => alanine [cytosol] + Na+ [cytosol] + phenylalanine [extracellular] | several | - | SLC7A6 or SLC7A5 | -
HMR_5481 | alanine [cytosol] + proline [extracellular] => alanine [extracellular] + proline [cytosol] | several | - | SLC7A5 | -
HMR_5608 | alanine [extracellular] + Na+ [extracellular] + tyrosine [cytosol] => alanine [cytosol] + Na+ [cytosol] + tyrosine [extracellular] | several | - | SLC7A6 or SLC7A5 | -
HMR_5482 | alanine [cytosol] + asparagine [extracellular] => alanine [extracellular] + asparagine [cytosol] | several | - | SLC7A5 | -
HMR_5609 | alanine [extracellular] + cysteine [cytosol] + Na+ [extracellular] => alanine [cytosol] + cysteine [extracellular] + Na+ [cytosol] | several | - | SLC7A6 or SLC1A5 or SLC1A4 | -
HMR_5483 | alanine [cytosol] + valine [extracellular] => alanine [extracellular] + valine [cytosol] | several | - | SLC7A5 | -
HMR_5610 | alanine [extracellular] + leucine [cytosol] + Na+ [extracellular] => alanine [cytosol] + leucine [extracellular] + Na+ [cytosol] | several | - | SLC7A6 or SLC7A5 | -
HMR_5484 | alanine [cytosol] + threonine [extracellular] => alanine [extracellular] + threonine [cytosol] | several | - | SLC7A5 | -
HMR_5611 | alanine [extracellular] + Na+ [extracellular] + proline [cytosol] => alanine [cytosol] + Na+ [cytosol] + proline [extracellular] | several | - | SLC7A6 or SLC7A5 | -
HMR_5485 | alanine [cytosol] + homoserine [extracellular] => alanine [extracellular] + homoserine [cytosol] | several | - | SLC7A5 | -
HMR_5612 | alanine [extracellular] + asparagine [cytosol] + Na+ [extracellular] => alanine [cytosol] + asparagine [extracellular] + Na+ [cytosol] | several | - | SLC7A6 or SLC1A5 | -
HMR_5486 | alanine [cytosol] + isoleucine [extracellular] => alanine [extracellular] + isoleucine [cytosol] | several | - | SLC7A5 | -
HMR_5613 | alanine [extracellular] + Na+ [extracellular] + valine [cytosol] => alanine [cytosol] + Na+ [cytosol] + valine [extracellular] | several | - | SLC7A6 or SLC7A5 | -
HMR_5587 | alanine [cytosol] + glycine [extracellular] + Na+ [extracellular] => alanine [extracellular] + glycine [cytosol] + Na+ [cytosol] | several | - | SLC7A6 or SLC7A5 | -
HMR_5614 | alanine [extracellular] + Na+ [extracellular] + threonine [cytosol] => alanine [cytosol] + Na+ [cytosol] + threonine [extracellular] | several | - | SLC7A6 or SLC1A5 or SLC1A4 | -
HMR_5618 | alanine [cytosol] + glutamine [extracellular] + Na+ [extracellular] => alanine [extracellular] + glutamine [cytosol] + Na+ [cytosol] | several | - | SLC7A6 or SLC1A5 | -
HMR_5615 | alanine [extracellular] + homoserine [cytosol] + Na+ [extracellular] => alanine [cytosol] + homoserine [extracellular] + Na+ [cytosol] | several | - | SLC7A6 or SLC7A5 | -
HMR_5633 | alanine [cytosol] + Na+ [extracellular] + serine [extracellular] => alanine [extracellular] + Na+ [cytosol] + serine [cytosol] | several | - | SLC7A6 or SLC1A5 or SLC1A4 | -
HMR_5616 | alanine [extracellular] + isoleucine [cytosol] + Na+ [extracellular] => alanine [cytosol] + isoleucine [extracellular] + Na+ [cytosol] | several | - | SLC7A6 or SLC7A5 | -
HMR_5648 | alanine [cytosol] + methionine [extracellular] + Na+ [extracellular] => alanine [extracellular] + methionine [cytosol] + Na+ [cytosol] | several | - | SLC7A6 or SLC7A5 | -
HMR_5832 | alanine [extracellular] + lysine [cytosol] + Na+ [extracellular] => alanine [cytosol] + lysine [extracellular] + Na+ [cytosol] | several | - | SLC7A6 | -
HMR_5663 | alanine [cytosol] + Na+ [extracellular] + tryptophan [extracellular] => alanine [extracellular] + Na+ [cytosol] + tryptophan [cytosol] | several | - | SLC7A6 or SLC7A5 | -
HMR_5833 | alanine [extracellular] + arginine [cytosol] + Na+ [extracellular] => alanine [cytosol] + arginine [extracellular] + Na+ [cytosol] | several | - | SLC7A6 | -
HMR_5678 | alanine [cytosol] + Na+ [extracellular] + phenylalanine [extracellular] => alanine [extracellular] + Na+ [cytosol] + phenylalanine [cytosol] | several | - | SLC7A6 | -
HMR_5834 | alanine [extracellular] + Na+ [extracellular] + ornithine [cytosol] => alanine [cytosol] + Na+ [cytosol] + ornithine [extracellular] | several | - | SLC7A6 | -
HMR_5693 | alanine [cytosol] + Na+ [extracellular] + tyrosine [extracellular] => alanine [extracellular] + Na+ [cytosol] + tyrosine [cytosol] | several | - | SLC7A6 | -
HMR_5835 | alanine [extracellular] + histidine [cytosol] + Na+ [extracellular] => alanine [cytosol] + histidine [extracellular] + Na+ [cytosol] | several | - | SLC7A6 | -
HMR_5708 | alanine [cytosol] + cysteine [extracellular] + Na+ [extracellular] => alanine [extracellular] + cysteine [cytosol] + Na+ [cytosol] | several | - | SLC7A6 or SLC1A5 or SLC1A4 | -
HMR_5836 | alanine [extracellular] + citrulline [cytosol] + Na+ [extracellular] => alanine [cytosol] + citrulline [extracellular] + Na+ [cytosol] | several | - | SLC7A6 | -
HMR_5723 | alanine [cytosol] + leucine [extracellular] + Na+ [extracellular] => alanine [extracellular] + leucine [cytosol] + Na+ [cytosol] | several | - | SLC7A6 | -
HMR_6372 | alanine [extracellular] + H+ [extracellular] => alanine [cytosol] + H+ [cytosol] | several | - | SLC36A1 or SLC36A4 | -
HMR_5738 | alanine [cytosol] + Na+ [extracellular] + proline [extracellular] => alanine [extracellular] + Na+ [cytosol] + proline [cytosol] | several | - | SLC7A6 | -
HMR_9591 | alanine [extracellular] + chloride [extracellular] + 2 Na+ [extracellular] => alanine [cytosol] + chloride [cytosol] + 2 Na+ [cytosol] | several | - | SLC6A9 | -
HMR_5753 | alanine [cytosol] + asparagine [extracellular] + Na+ [extracellular] => alanine [extracellular] + asparagine [cytosol] + Na+ [cytosol] | several | - | SLC7A6 or SLC1A5 | -
HMR_9605: HMR 9605 | alanine [extracellular] + H+ [cytosol] + Na+ [extracellular] => alanine [cytosol] + H+ [extracellular] + Na+ [cytosol] | several | - | SLC38A5 | -
HMR_5768 | alanine [cytosol] + Na+ [extracellular] + valine [extracellular] => alanine [extracellular] + Na+ [cytosol] + valine [cytosol] | several | - | SLC7A6 | -
ALAyLATthc: Transport of Alanine by Y+Lat1 Or Y+Lat2 with Symporter of H | alanine [extracellular] + arginine [cytosol] + H+ [extracellular] => alanine [cytosol] + arginine [extracellular] + H+ [cytosol] | several | - | (SLC7A6 and SLC3A2) or (SLC7A7 and SLC3A2) | -
HMR_5783 | alanine [cytosol] + Na+ [extracellular] + threonine [extracellular] => alanine [extracellular] + Na+ [cytosol] + threonine [cytosol] | several | - | SLC7A6 or SLC1A5 or SLC1A4 | -
4HPROLTASCT1: Transport of Hydroxy-Proline | alanine [extracellular] + Na+ [extracellular] + trans-4-hydroxy-L-proline [cytosol] => alanine [cytosol] + Na+ [cytosol] + trans-4-hydroxy-L-proline [extracellular] | several | - | SLC1A4 | -
HMR_5798 | alanine [cytosol] + homoserine [extracellular] + Na+ [extracellular] => alanine [extracellular] + homoserine [cytosol] + Na+ [cytosol] | several | - | SLC7A6 | -
HMR_5458_REV: (reversible) | alanine [extracellular] + glycine [cytosol] => alanine [cytosol] + glycine [extracellular] | several | - | SLC7A5 or SLC3A2 | -
HMR_5813 | alanine [cytosol] + isoleucine [extracellular] + Na+ [extracellular] => alanine [extracellular] + isoleucine [cytosol] + Na+ [cytosol] | several | - | SLC7A6 | -
HMR_5473_REV: (reversible) | alanine [extracellular] + glutamine [cytosol] => alanine [cytosol] + glutamine [extracellular] | several | - | SLC7A5 or SLC3A2 | -
HMR_5113 | alanine [cytosol] => alanine [mitochondria] | several | - | SFXN1 | -
ALAt2rL_REV: L-Alanine Reversible Transport via Proton Symport, Lysosomal (reversible) | alanine [cytosol] + H+ [cytosol] => alanine [lysosome] + H+ [lysosome] | several | - | SLC36A1 | -
HMR_5064 | alanine [lysosome] => alanine [cytosol] | several | - | SLC36A1 | -
ALAALACNc_REVNo1: Hydrolysis of Alanylalanine (reversible) (No1) | 2 alanine [cytosol] + 4.4803e-06 prot_Q96KP4 [extracellular] => H2O [cytosol] + D-Alanyl-D-Alanine [cytosol] | several | - | CNDP2 | -
ALAALACNcNo1: Hydrolysis of Alanylalanine (No1) | H2O [cytosol] + D-Alanyl-D-Alanine [cytosol] + 4.4803e-06 prot_Q96KP4 [extracellular] => 2 alanine [cytosol] | several | - | CNDP2 | -
ALAt2rL: L-Alanine Reversible Transport via Proton Symport, Lysosomal | alanine [lysosome] + H+ [lysosome] => alanine [cytosol] + H+ [cytosol] | several | - | SLC36A1 | -
HMR_5308 | glutamine [extracellular] + Na+ [extracellular] => glutamine [cytosol] + Na+ [cytosol] | several | - | SLC1A5 or SLC38A1 or SLC38A2 or SLC38A4 | -
HMR_5078 | glutamine [cytosol] => glutamine [extracellular] | several | - | SLC7A2 or SLC7A5 or SLC36A1 or SLC7A1 or SLC43A1 or SLC7A7 or SLC43A2 | -
HMR_5310 | glutamine [extracellular] + H+ [cytosol] + 2 Na+ [extracellular] => glutamine [cytosol] + H+ [extracellular] + 2 Na+ [cytosol] | several | - | SLC38A5 | -
HMR_5459 | glutamine [cytosol] + glycine [extracellular] => glutamine [extracellular] + glycine [cytosol] | several | - | SLC7A5 | -
HMR_5492 | cysteine [cytosol] + glutamine [extracellular] => cysteine [extracellular] + glutamine [cytosol] | several | - | SLC7A5 and SLC3A2 | -
HMR_5084 | cysteine [extracellular] => cysteine [cytosol] | several | - | SLC7A2 or SLC7A5 or SLC36A1 or SLC7A1 or SLC43A1 or SLC7A7 or SLC43A2 | -
HMR_5465 | cysteine [cytosol] + glycine [extracellular] => cysteine [extracellular] + glycine [cytosol] | several | - | SLC7A5 | -
HMR_5552 | asparagine [cytosol] + cysteine [extracellular] => asparagine [extracellular] + cysteine [cytosol] | several | - | SLC7A5 | -
HMR_5088 | asparagine [extracellular] => asparagine [cytosol] | several | - | SLC7A2 or SLC7A5 or SLC36A1 or SLC7A1 or SLC43A1 or SLC7A7 or SLC43A2 | -
HMR_5468 | asparagine [cytosol] + glycine [extracellular] => asparagine [extracellular] + glycine [cytosol] | several | - | SLC7A5 | -
HMR_5311 | asparagine [extracellular] + Na+ [extracellular] => asparagine [cytosol] + Na+ [cytosol] | several | - | SLC38A1 or SLC38A2 or SLC38A4 | -
HMR_5495 | asparagine [cytosol] + glutamine [extracellular] => asparagine [extracellular] + glutamine [cytosol] | several | - | SLC7A5 | -
HMR_5313 | asparagine [extracellular] + H+ [cytosol] + 2 Na+ [extracellular] => asparagine [cytosol] + H+ [extracellular] + 2 Na+ [cytosol] | several | - | SLC38A5 | -
HMR_5507 | asparagine [cytosol] + serine [extracellular] => asparagine [extracellular] + serine [cytosol] | several | - | SLC7A5 | -
HMR_5752 | asparagine [extracellular] + glycine [cytosol] + Na+ [extracellular] => asparagine [cytosol] + glycine [extracellular] + Na+ [cytosol] | several | - | SLC7A6 | -
HMR_5518 | asparagine [cytosol] + methionine [extracellular] => asparagine [extracellular] + methionine [cytosol] | several | - | SLC7A5 | -
HMR_5754 | asparagine [extracellular] + glutamine [cytosol] + Na+ [extracellular] => asparagine [cytosol] + glutamine [extracellular] + Na+ [cytosol] | several | - | SLC7A6 or SLC1A5 | -
HMR_5528 | asparagine [cytosol] + tryptophan [extracellular] => asparagine [extracellular] + tryptophan [cytosol] | several | - | SLC7A5 or ABCA1 | -
HMR_5755 | asparagine [extracellular] + Na+ [extracellular] + serine [cytosol] => asparagine [cytosol] + Na+ [cytosol] + serine [extracellular] | several | - | SLC7A6 or SLC1A5 | -
HMR_5537 | asparagine [cytosol] + phenylalanine [extracellular] => asparagine [extracellular] + phenylalanine [cytosol] | several | - | SLC7A5 or ABCA1 | -
HMR_5756 | asparagine [extracellular] + methionine [cytosol] + Na+ [extracellular] => asparagine [cytosol] + methionine [extracellular] + Na+ [cytosol] | several | - | SLC7A6 | -
HMR_5545 | asparagine [cytosol] + tyrosine [extracellular] => asparagine [extracellular] + tyrosine [cytosol] | several | - | SLC7A5 | -
HMR_5757 | asparagine [extracellular] + Na+ [extracellular] + tryptophan [cytosol] => asparagine [cytosol] + Na+ [cytosol] + tryptophan [extracellular] | several | - | SLC7A6 | -
HMR_5558 | asparagine [cytosol] + leucine [extracellular] => asparagine [extracellular] + leucine [cytosol] | several | - | SLC7A5 | -
HMR_5758 | asparagine [extracellular] + Na+ [extracellular] + phenylalanine [cytosol] => asparagine [cytosol] + Na+ [cytosol] + phenylalanine [extracellular] | several | - | SLC7A6 | -
HMR_5563 | asparagine [cytosol] + proline [extracellular] => asparagine [extracellular] + proline [cytosol] | several | - | SLC7A5 | -
HMR_5759 | asparagine [extracellular] + Na+ [extracellular] + tyrosine [cytosol] => asparagine [cytosol] + Na+ [cytosol] + tyrosine [extracellular] | several | - | SLC7A6 | -
HMR_5568 | asparagine [cytosol] + valine [extracellular] => asparagine [extracellular] + valine [cytosol] | several | - | SLC7A5 | -
HMR_5760 | asparagine [extracellular] + cysteine [cytosol] + Na+ [extracellular] => asparagine [cytosol] + cysteine [extracellular] + Na+ [cytosol] | several | - | SLC7A6 or SLC1A5 | -
HMR_5569 | asparagine [cytosol] + threonine [extracellular] => asparagine [extracellular] + threonine [cytosol] | several | - | SLC7A5 | -
HMR_5761 | asparagine [extracellular] + leucine [cytosol] + Na+ [extracellular] => asparagine [cytosol] + leucine [extracellular] + Na+ [cytosol] | several | - | SLC7A6 | -
HMR_5570 | asparagine [cytosol] + homoserine [extracellular] => asparagine [extracellular] + homoserine [cytosol] | several | - | SLC7A5 | -
HMR_5762 | asparagine [extracellular] + Na+ [extracellular] + proline [cytosol] => asparagine [cytosol] + Na+ [cytosol] + proline [extracellular] | several | - | SLC7A6 | -
HMR_5571 | asparagine [cytosol] + isoleucine [extracellular] => asparagine [extracellular] + isoleucine [cytosol] | several | - | SLC7A5 | -
HMR_5763 | asparagine [extracellular] + Na+ [extracellular] + valine [cytosol] => asparagine [cytosol] + Na+ [cytosol] + valine [extracellular] | several | - | SLC7A6 | -
HMR_5597 | asparagine [cytosol] + glycine [extracellular] + Na+ [extracellular] => asparagine [extracellular] + glycine [cytosol] + Na+ [cytosol] | several | - | SLC7A6 or SLC7A5 | -
HMR_5764 | asparagine [extracellular] + Na+ [extracellular] + threonine [cytosol] => asparagine [cytosol] + Na+ [cytosol] + threonine [extracellular] | several | - | SLC7A6 or SLC1A5 | -
HMR_5627 | asparagine [cytosol] + glutamine [extracellular] + Na+ [extracellular] => asparagine [extracellular] + glutamine [cytosol] + Na+ [cytosol] | several | - | SLC7A6 or SLC1A5 | -
HMR_5765 | asparagine [extracellular] + homoserine [cytosol] + Na+ [extracellular] => asparagine [cytosol] + homoserine [extracellular] + Na+ [cytosol] | several | - | SLC7A6 | -
HMR_5642 | asparagine [cytosol] + Na+ [extracellular] + serine [extracellular] => asparagine [extracellular] + Na+ [cytosol] + serine [cytosol] | several | - | SLC7A6 or SLC1A5 | -
HMR_5766 | asparagine [extracellular] + isoleucine [cytosol] + Na+ [extracellular] => asparagine [cytosol] + isoleucine [extracellular] + Na+ [cytosol] | several | - | SLC7A6 | -
HMR_5657 | asparagine [cytosol] + methionine [extracellular] + Na+ [extracellular] => asparagine [extracellular] + methionine [cytosol] + Na+ [cytosol] | several | - | SLC7A6 or SLC7A5 | -
HMR_5882 | asparagine [extracellular] + lysine [cytosol] + Na+ [extracellular] => asparagine [cytosol] + lysine [extracellular] + Na+ [cytosol] | several | - | SLC7A6 | -
HMR_5672 | asparagine [cytosol] + Na+ [extracellular] + tryptophan [extracellular] => asparagine [extracellular] + Na+ [cytosol] + tryptophan [cytosol] | several | - | SLC7A6 or SLC7A5 | -
HMR_5883 | arginine [cytosol] + asparagine [extracellular] + Na+ [extracellular] => arginine [extracellular] + asparagine [cytosol] + Na+ [cytosol] | several | - | SLC7A6 | -
HMR_5068 | arginine [extracellular] => arginine [cytosol] | several | - | SLC7A2 or SLC38A4 or SLC7A1 | -
HMR_5578 | arginine [cytosol] + lysine [extracellular] => arginine [extracellular] + lysine [cytosol] | several | - | SLC7A6 or SLC7A5 or SLC3A2 | -
HMR_9592 | arginine [extracellular] + chloride [extracellular] + 2 Na+ [extracellular] => arginine [cytosol] + chloride [cytosol] + 2 Na+ [cytosol] | several | - | SLC6A9 | -
HMR_5582 | arginine [cytosol] + ornithine [extracellular] => arginine [extracellular] + ornithine [cytosol] | several | - | SLC7A6 or SLC7A5 | -
PTRCARGte: Putrescine Export via Putrescine/Arginine Exchanger | arginine [extracellular] + putrescine [cytosol] => arginine [cytosol] + putrescine [extracellular] | several | 3.6.3.44 | SLC7A7 and SLC3A2 | -
HMR_5583 | arginine [cytosol] + histidine [extracellular] => arginine [extracellular] + histidine [cytosol] | several | - | SLC7A6 or SLC7A5 | -
ARGN1ASPMDte: Transport by Y+Lat-2 into Extracellular Space | arginine [extracellular] + N1-acetylspermidine [cytosol] => arginine [cytosol] + N1-acetylspermidine [extracellular] | several | - | SLC7A6 and SLC3A2 | -
HMR_5584 | arginine [cytosol] + citrulline [extracellular] => arginine [extracellular] + citrulline [cytosol] | several | - | SLC7A6 or SLC7A5 | -
HMR_5578_REV: (reversible) | arginine [extracellular] + lysine [cytosol] => arginine [cytosol] + lysine [extracellular] | several | - | SLC7A6 or SLC7A5 or SLC3A2 | -
HMR_5828 | arginine [cytosol] + glycine [extracellular] + Na+ [extracellular] => arginine [extracellular] + glycine [cytosol] + Na+ [cytosol] | several | - | SLC7A6 | -
HMR_5582_REV: (reversible) | arginine [extracellular] + ornithine [cytosol] => arginine [cytosol] + ornithine [extracellular] | several | - | SLC7A6 or SLC7A5 | -
HMR_5838 | arginine [cytosol] + glutamine [extracellular] + Na+ [extracellular] => arginine [extracellular] + glutamine [cytosol] + Na+ [cytosol] | several | - | SLC7A6 | -
HMR_5583_REV: (reversible) | arginine [extracellular] + histidine [cytosol] => arginine [cytosol] + histidine [extracellular] | several | - | SLC7A6 or SLC7A5 | -
HMR_5843 | arginine [cytosol] + Na+ [extracellular] + serine [extracellular] => arginine [extracellular] + Na+ [cytosol] + serine [cytosol] | several | - | SLC7A6 | -
HMR_5584_REV: (reversible) | arginine [extracellular] + citrulline [cytosol] => arginine [cytosol] + citrulline [extracellular] | several | - | SLC7A6 or SLC7A5 | -
HMR_5848 | arginine [cytosol] + methionine [extracellular] + Na+ [extracellular] => arginine [extracellular] + methionine [cytosol] + Na+ [cytosol] | several | - | SLC7A6 | -
HMR_5073 | methionine [cytosol] => methionine [extracellular] | several | - | SLC7A2 or SLC7A5 or SLC36A1 or SLC7A1 or SLC43A1 or SLC7A7 or SLC43A2 | -
HMR_5324 | methionine [extracellular] + Na+ [extracellular] => methionine [cytosol] + Na+ [cytosol] | several | - | SLC38A1 or SLC38A2 or SLC38A4 or SLC22A5 | -
HMR_5500 | methionine [cytosol] + serine [extracellular] => methionine [extracellular] + serine [cytosol] | several | - | SLC7A5 | -
HMR_5488 | glutamine [cytosol] + methionine [extracellular] => glutamine [extracellular] + methionine [cytosol] | several | - | SLC7A5 | -
HMR_5617 | glutamine [extracellular] + glycine [cytosol] + Na+ [extracellular] => glutamine [cytosol] + glycine [extracellular] + Na+ [cytosol] | several | - | SLC7A6 or SLC7A5 | -
HMR_5487 | glutamine [cytosol] + serine [extracellular] => glutamine [extracellular] + serine [cytosol] | several | - | SLC7A5 or SLC3A2 | -
HMR_5619 | glutamine [extracellular] + Na+ [extracellular] + serine [cytosol] => glutamine [cytosol] + Na+ [cytosol] + serine [extracellular] | several | - | SLC7A6 or SLC1A5 | -
HMR_5489 | glutamine [cytosol] + tryptophan [extracellular] => glutamine [extracellular] + tryptophan [cytosol] | several | - | SLC7A5 | -